One subsystem of HOP92 (SysBioChalmers/EnzymeConstrained_humanModels), a genome-scale metabolic model of Homo sapiens: 55 reactions and 2 genes.

reaction | equation | compartment | EC | gene rule | PMID
HMR_2591 | CoA + O-acetylcarnitine <=> acetyl-CoA + L-carnitine | cytosol | 2.3.1.21 | CPT1A or CPT1C | 14598172, 2351134, 6361812, 8132483
HMR_0159 | butyryl-CoA + L-carnitine <=> CoA + O-butanoylcarnitine | cytosol | 2.3.1.21 | CPT1A or CPT1C | 12133002, 4475632, 5810070
HMR_2594 | CoA + O-propanoylcarnitine <=> L-carnitine + propanoyl-CoA | cytosol | 2.3.1.21 | CPT1A or CPT1C | 12133002, 4475632, 5810070
HMR_2599 | CoA + malonyl-carnitin <=> L-carnitine + malonyl-CoA | cytosol | 2.3.1.21 | CPT1A or CPT1C | 1735445, 1988962, 2355017, 6361812, 7892212
Carnitine O-Palmitoyltransferase | CoA + dodecanoylcarnitine <=> lauroyl-CoA + L-carnitine | cytosol | 2.3.1.21 | CPT1A or CPT1C | -
HMR_2605 | CoA + tridecanoylcarnitine <=> L-carnitine + tridecanoyl-CoA | cytosol | 2.3.1.21 | CPT1A or CPT1C | -
Carnitine O-Palmitoyltransferase | CoA + tetradecanoylcarnitine <=> L-carnitine + myristoyl-CoA | cytosol | 2.3.1.21 | CPT1A or CPT1C | -
Carnitine O-Palmitoyltransferase | (9E)-tetradecenoyl-CoA + L-carnitine <=> CoA + tetradecenoylcarnitine(5) | cytosol | 2.3.1.21 | CPT1A or CPT1C | -
HMR_2614 | (7Z)-tetradecenoyl-CoA + L-carnitine <=> CoA + tetradecenoylcarnitine(7) | cytosol | 2.3.1.21 | CPT1A or CPT1C | -
Carnitine O-Palmitoyltransferase | 5-tetradecenoyl-CoA + L-carnitine <=> CoA + tetradecenoylcarnitine(9) | cytosol | 2.3.1.21 | CPT1A or CPT1C | -
HMR_2623 | CoA + pentadecanoylcarnitine <=> L-carnitine + pentadecanoyl-CoA | cytosol | 2.3.1.21 | CPT1A or CPT1C | -
HMR_2626 | CoA + L-palmitoylcarnitine <=> L-carnitine + palmitoyl-CoA | cytosol | 2.3.1.21 | CPT1A or CPT1C | 1735445, 1988962, 2355017, 6361812, 7892212, 14517221, 9691089, 11790793, 14711372, 11356169, 9344464
Carnitine O-Palmitoyltransferase | 7-hexadecenoyl-CoA + L-carnitine <=> CoA + hexadecenoylcarnitine(9) | cytosol | 2.3.1.21 | CPT1A or CPT1C | -
HMR_2636 | CoA + palmitoleoyl-carnitine <=> L-carnitine + palmitoleoyl-CoA | cytosol | 2.3.1.21 | CPT1A or CPT1C | 1735445, 1988962, 2355017, 6361812, 7892212
HMR_2642 | CoA + heptadecanoylcarnitine <=> heptadecanoyl-CoA + L-carnitine | cytosol | 2.3.1.21 | CPT1A or CPT1C | -
Carnitine O-Palmitoyltransferase | (10Z)-heptadecenoyl-CoA + L-carnitine <=> CoA + heptadecenoylcarnitine(7) | cytosol | 2.3.1.21 | CPT1A or CPT1C | -
Carnitine O-Palmitoyltransferase | 9-heptadecenoyl-CoA + L-carnitine <=> CoA + heptadecenoylcarnitine(8) | cytosol | 2.3.1.21 | CPT1A or CPT1C | -
HMR_2654 | CoA + stearoylcarnitine <=> L-carnitine + stearoyl-CoA | cytosol | 2.3.1.21 | CPT1A or CPT1C | -
Carnitine O-Palmitoyltransferase | (13Z)-octadecenoyl-CoA + L-carnitine <=> CoA + octadecenoylcarnitine(5) | cytosol | 2.3.1.21 | CPT1A or CPT1C | -
HMR_2660 | CoA + octadecenoylcarnitine(7) <=> cis-vaccenoyl-CoA + L-carnitine | cytosol | 2.3.1.21 | CPT1A or CPT1C | -
HMR_2663 | CoA + L-oleoylcarnitine <=> L-carnitine + oleoyl-CoA | cytosol | 2.3.1.21 | CPT1A or CPT1C | 1735445, 1988962, 2355017, 6361812, 7892212
Carnitine O-Palmitoyltransferase | (9E)-octadecenoyl-CoA + L-carnitine <=> (9E)-octadecenoylcarnitine + CoA | cytosol | 2.3.1.21 | CPT1A or CPT1C | -
Carnitine O-Palmitoyltransferase | (7Z)-octadecenoyl-CoA + L-carnitine <=> CoA + octadecenoylcarnitine(11) | cytosol | 2.3.1.21 | CPT1A or CPT1C | -
HMR_2672 | (6Z,9Z)-octadecadienoyl-CoA + L-carnitine <=> (6Z,9Z)-octadecadienoylcarnitine + CoA | cytosol | 2.3.1.21 | CPT1A or CPT1C | -
Carnitine O-Palmitoyltransferase | CoA + nonadecanoylcarnitine <=> L-carnitine + nonadecanoyl-CoA | cytosol | 2.3.1.21 | CPT1A or CPT1C | -
HMR_2678 | CoA + eicosanoylcarnitine <=> eicosanoyl-CoA + L-carnitine | cytosol | 2.3.1.21 | CPT1A or CPT1C | -
Carnitine O-Palmitoyltransferase | (13Z)-eicosenoyl-CoA + L-carnitine <=> CoA + eicosenoylcarnitine(7) | cytosol | 2.3.1.21 | CPT1A or CPT1C | -
Carnitine O-Palmitoyltransferase | (11Z)-eicosenoyl-CoA + L-carnitine <=> CoA + eicosenoylcarnitine(9) | cytosol | 2.3.1.21 | CPT1A or CPT1C | -
Carnitine O-Palmitoyltransferase | 9-eicosenoyl-CoA + L-carnitine <=> CoA + eicosenoylcarnitine(11) | cytosol | 2.3.1.21 | CPT1A or CPT1C | -
Carnitine O-Palmitoyltransferase | (8Z,11Z)-eicosadienoyl-CoA + L-carnitine <=> (8Z,11Z)-eicosadienoylcarnitine + CoA | cytosol | 2.3.1.21 | CPT1A or CPT1C | -
Carnitine O-Palmitoyltransferase | (5Z,8Z,11Z)-eicosatrienoyl-CoA + L-carnitine <=> (5Z,8Z,11Z)-eicosatrienoylcarnitine + CoA | cytosol | 2.3.1.21 | CPT1A or CPT1C | -
Carnitine O-Palmitoyltransferase | CoA + heneicosanoylcarnitine <=> heneicosanoyl-CoA + L-carnitine | cytosol | 2.3.1.21 | CPT1A or CPT1C | -
Carnitine O-Palmitoyltransferase | CoA + docosanoylcarnitine <=> docosanoyl-CoA + L-carnitine | cytosol | 2.3.1.21 | CPT1A or CPT1C | -
Carnitine O-Palmitoyltransferase | (13Z)-docosenoyl-CoA + L-carnitine <=> CoA + docosenoylcarnitine | cytosol | 2.3.1.21 | CPT1A or CPT1C | -
Carnitine O-Palmitoyltransferase | (11Z)-docosenoyl-CoA + L-carnitine <=> CoA + docosenoylcarnitine(11) | cytosol | 2.3.1.21 | CPT1A or CPT1C | -
Carnitine O-Palmitoyltransferase | CoA + octadecatrienoylcarnitine <=> L-carnitine + linolenoyl-CoA | cytosol | 2.3.1.21 | CPT1A or CPT1C | -
HMR_2714 | (6Z,9Z,12Z,15Z)-octadecatetraenoyl-CoA + L-carnitine <=> (6Z,9Z,12Z,15Z)-octadecatetraenoylcarnitine + CoA | cytosol | 2.3.1.21 | CPT1A or CPT1C | -
HMR_2717 | (8Z,11Z,14Z,17Z)-eicosatetraenoyl-CoA + L-carnitine <=> (8Z,11Z,14Z,17Z)-eicosatetraenoylcarnitine + CoA | cytosol | 2.3.1.21 | CPT1A or CPT1C | -
HMR_2720 | (5Z,8Z,11Z,14Z,17Z)-eicosapentaenoyl-CoA + L-carnitine <=> (5Z,8Z,11Z,14Z,17Z)-eicosapentaenoylcarnitine + CoA | cytosol | 2.3.1.21 | CPT1A or CPT1C | -
HMR_2726 | (7Z,10Z,13Z,16Z,19Z)-docosapentaenoyl-CoA + L-carnitine <=> (7Z,10Z,13Z,16Z,19Z)-docosapentaenoylcarnitine + CoA | cytosol | 2.3.1.21 | CPT1A or CPT1C | -
HMR_2730 | (4Z,7Z,10Z,13Z,16Z,19Z)-docosahexaenoyl-CoA + L-carnitine <=> CoA + docosahexaenoylcarnitine | cytosol | 2.3.1.21 | CPT1A or CPT1C | -
Carnitine O-Palmitoyltransferase | (11Z,14Z,17Z)-eicosatrienoyl-CoA + L-carnitine <=> (11Z,14Z,17Z)-eicosatrienoylcarnitine + CoA | cytosol | 2.3.1.21 | CPT1A or CPT1C | -
Carnitine O-Palmitoyltransferase | 13,16,19-docosatrienoyl-CoA + L-carnitine <=> 13,16,19-docosatrienoylcarnitine + CoA | cytosol | 2.3.1.21 | CPT1A or CPT1C | -
Carnitine O-Palmitoyltransferase | 10,13,16,19-docosatetraenoyl-CoA + L-carnitine <=> 10,13,16,19-docosatetraenoylcarnitine + CoA | cytosol | 2.3.1.21 | CPT1A or CPT1C | -
HMR_2742 | CoA + linoleic-carnitine <=> L-carnitine + linoleoyl-CoA | cytosol | 2.3.1.21 | CPT1A or CPT1C | 1735445, 1988962, 2355017, 6361812, 7892212
HMR_2746 | CoA + gamma-linolenoylcarnitine <=> gamma-linolenoyl-CoA + L-carnitine | cytosol | 2.3.1.21 | CPT1A or CPT1C | -
HMR_2752 | CoA + eicosatrienoylcarnitine <=> dihomo-gamma-linolenoyl-CoA + L-carnitine | cytosol | 2.3.1.21 | CPT1A or CPT1C | -
HMR_2755 | arachidonyl-carnitine + CoA <=> arachidonyl-CoA + L-carnitine | cytosol | 2.3.1.21 | CPT1A or CPT1C | 1735445, 1988962, 2355017, 6361812, 7892212
HMR_2759 | (7Z,10Z,13Z,16Z)-docosatetraenoyl-CoA + L-carnitine <=> CoA + ocosatetraenoylcarnitine | cytosol | 2.3.1.21 | CPT1A or CPT1C | -
HMR_2762 | (4Z,7Z,10Z,13Z,16Z)-docosapentaenoyl-CoA + L-carnitine <=> (4Z,7Z,10Z,13Z,16Z)-docosapentaenoylcarnitine + CoA | cytosol | 2.3.1.21 | CPT1A or CPT1C | -
Carnitine O-Palmitoyltransferase | (11Z,14Z)-eicosadienoyl-CoA + L-carnitine <=> CoA + eicosadienoylcarnitine | cytosol | 2.3.1.21 | CPT1A or CPT1C | -
Carnitine O-Palmitoyltransferase | (13Z,16Z)-docosadienoyl-CoA + L-carnitine <=> (13Z,16Z)-docosadienoylcarnitine + CoA + H+ | cytosol | 2.3.1.21 | CPT1A or CPT1C | -
Carnitine O-Palmitoyltransferase | 10,13,16-docosatrienoyl-CoA + L-carnitine <=> 10,13,16-docosatrienoylcarnitine + CoA | cytosol | 2.3.1.21 | CPT1A or CPT1C | -
HMR_2877 | 12,15,18,21-tetracosatetraenoyl-CoA + L-carnitine <=> 12,15,18,21-tetracosatetraenoylcarnitine + CoA | cytosol | 2.3.1.21 | CPT1A or CPT1C | -
HMR_3032 | CoA + L-octanoylcarnitine <=> L-carnitine + octanoyl-CoA | cytosol | 2.3.1.21 | CPT1A or CPT1C | 1735445, 1988962, 2355017, 6361812, 7892212

Genes: CPT1A, CPT1C

Subsystem: Carnitine shuttle (cytosolic)